AGORA2 Streptococcus pneumoniae 2082170: Purine synthesis
Organism: Streptococcus pneumoniae 2082170
11 reactions and 10 genes.

1. adenylsuccinate lyase (ADSL1r), EC 4.3.2.2
   N6-(1,2-Dicarboxyethyl)-AMP ⇌ AMP + Fumarate  (cytosol)
   Genes: AMCSP18_RS04410

2. adenylosuccinate lyase (ADSL2r), EC 4.3.2.2
   (S)-2-[5-Amino-1-(5-phospho-D-ribosyl)imidazole-4-carboxamido]succinate ⇌ 5-Amino-1-(5-Phospho-D-ribosyl)imidazole-4-carboxamide + Fumarate  (cytosol)
   Genes: AMCSP18_RS04410

3. Phosphoribosylaminoimidazolecarboxamide Formyltransferase (AICART), EC 2.1.2.3
   10-Formyltetrahydrofolate + 5-Amino-1-(5-Phospho-D-ribosyl)imidazole-4-carboxamide ⇌ 5-Formamido-1-(5-phospho-D-ribosyl)imidazole-4-carboxamide + 5,6,7,8-Tetrahydrofolate  (cytosol)
   Genes: 914146.3.143_12.peg or 914146.3.144_12.peg

4. IMP Cyclohydrolase (IMPC), EC 2.1.2.3, 3.5.4.10
   H2O + IMP ⇌ 5-Formamido-1-(5-phospho-D-ribosyl)imidazole-4-carboxamide  (cytosol)
   Genes: 914146.3.143_12.peg or 914146.3.144_12.peg

5. Glutamine Phosphoribosyldiphosphate Amidotransferase (GLUPRT), EC 2.4.2.14
   L-glutamine + H2O + 5-Phospho-alpha-D-ribose 1-diphosphate → L-glutamate + Diphosphate + 5-Phospho-beta-D-ribosylamine  (cytosol)
   Genes: 914146.3.139.peg

6. phosphoribosylglycinamide synthetase (PRAGS), EC 6.3.4.13
   ATP + Glycine + 5-Phospho-beta-D-ribosylamine → ADP + N1-(5-Phospho-D-ribosyl)glycinamide + H+ + phosphate  (cytosol)
   Genes: 914146.3.145.peg

7. phosphoribosylglycinamide formyltransferase, irreversible (GARFTi), EC 2.1.2.2
   10-Formyltetrahydrofolate + N1-(5-Phospho-D-ribosyl)glycinamide → N2-Formyl-N1-(5-phospho-D-ribosyl)glycinamide + H+ + 5,6,7,8-Tetrahydrofolate  (cytosol)
   Genes: 914146.3.141_3.peg

8. Phosphoribosylformylglycinamidine Synthase (PRFGS), EC 6.3.5.3
   ATP + N2-Formyl-N1-(5-phospho-D-ribosyl)glycinamide + L-glutamine + H2O → ADP + 2-(Formamido)-N1-(5-phospho-D-ribosyl)acetamidine + L-glutamate + H+ + phosphate  (cytosol)
   Genes: 914146.3.138_5_6.peg or 914146.3.138_5_6.peg

9. phosphoribosylaminoimidazole synthase (PRAIS), EC 6.3.3.1
   ATP + 2-(Formamido)-N1-(5-phospho-D-ribosyl)acetamidine → ADP + 5-amino-1-(5-phospho-D-ribosyl)imidazole + 2 H+ + phosphate  (cytosol)
   Genes: 914146.3.140_8.peg

10. Phosphoribosylaminoimidazole carboxylase (AIRC4), EC 4.1.1.21
   5-amino-1-(5-phospho-D-ribosyl)imidazole + ATP + Bicarbonate → 5-amino-1-(5-phospho-D-ribosyl)imidazole-4-carboxylate + ADP + H+ + phosphate  (cytosol)
   Genes: 914146.3.148_9.peg

11. phosphoribosylaminoimidazolesuccinocarboxamide synthase (PRASCSi), EC 6.3.2.6
   5-amino-1-(5-phospho-D-ribosyl)imidazole-4-carboxylate + L-aspartate + ATP → (S)-2-[5-Amino-1-(5-phospho-D-ribosyl)imidazole-4-carboxamido]succinate + ADP + H+ + phosphate  (cytosol)
   Genes: 914146.3.137_10.peg

Genes: AMCSP18_RS04410, 914146.3.143_12.peg, 914146.3.144_12.peg, 914146.3.148_9.peg, 914146.3.141_3.peg, 914146.3.139.peg, 914146.3.145.peg, 914146.3.140_8.peg, 914146.3.137_10.peg, 914146.3.138_5_6.peg